Glyoxylate and dicarboxylate metabolism in Streptococcus agalactiae serotype Ia (strain ATCC 27591 / A909 / CDC SS700)
Subsystem of Path2Models BMID000000140256, a genome-scale metabolic model of Streptococcus agalactiae serotype Ia (strain ATCC 27591 / A909 / CDC SS700). It holds 14 reactions and 11 genes.
The model assigns no subsystems; reactions are grouped by the KEGG pathway of their KEGG reaction, so a group may be only a fragment of its pathway. Arrows are two-way because the pipeline did not curate directions.

1. Acetyl-CoA:acetyl-CoA C-acetyltransferase (MNXR341_i), EC 2.3.1.16, 2.3.1.9
   CoA + acetoacetyl-CoA(4-) <=> 2 acetyl-CoA(4-)  (intracellular)
   Genes: SAK_0568

2. acetyl-CoA:oxaloacetate C-acetyltransferase (thioester-hydrolysing) (MNXR1298_i), EC 2.3.3.1, 2.3.3.3, 4.1.3.7
   H2O + acetyl-CoA(4-) + oxaloacetate <=> H(+) + CoA + citrate  (intracellular)

3. citrate hydro-lyase (cis-aconitate-forming) (MNXR443_i), EC 4.2.1.3, 4.2.1.4
   H2O + cis-aconitate(3-) <=> citrate  (intracellular)

4. L-Glutamate:ammonia ligase (ADP-forming) (MNXR32767_i), EC 6.3.1.2
   H(+) + L-glutamine zwitterion + ADP + phosphate <=> NH4(+) + ATP + L-glutamate  (intracellular)
   Genes: SAK_1785 or MetaCyc_GHD7_1786_MONOMER

5. glycine synthase (MNXR2758_i), EC 1.4.4.2, 1.8.1.4, 2.1.2.10
   glycine + (6S)-5,6,7,8-tetrahydrofolate + NAD(+) <=> NADH(2-) + CO(2) + NH4(+) + (6R)-5,10-methylenetetrahydrofolate  (intracellular)
   Genes: MetaCyc_GHD7_1005_MONOMER

6. Formate:NAD+ oxidoreductase (MNXR2200_i), EC 1.2.1.2
   formate + NAD(+) <=> NADH(2-) + CO(2)  (intracellular)

7. (S)-malate:NAD+ oxidoreductase (MNXR3464_i), EC 1.1.1.299, 1.1.1.37, 1.1.1.38
   H(+) + NADH(2-) + oxaloacetate <=> NAD(+) + (S)-malate  (intracellular)
   Genes: MetaCyc_GHD7_1055_MONOMER

8. 5,10-Methylenetetrahydrofolate:glycine hydroxymethyltransferase (MNXR2619_i), EC 2.1.2.1
   (6R)-5,10-methylenetetrahydrofolate + H2O + glycine <=> L-serine + (6S)-5,6,7,8-tetrahydrofolate  (intracellular)
   Genes: SAK_1160 or MetaCyc_GHD7_1161_MONOMER

9. L-Serine:glyoxylate aminotransferase (MNXR5465_i), EC 2.6.1.45
   L-serine + glyoxylate <=> glycine + 3-hydroxypyruvate  (intracellular)
   Genes: SAK_1160

10. 10-Formyltetrahydrofolate amidohydrolase (MNXR2317_i), EC 3.5.1.10
   H2O + 10-formyltetrahydrofolate(2-) <=> H(+) + formate + (6S)-5,6,7,8-tetrahydrofolate  (intracellular)

11. ATP:(R)-glycerate 3-phosphotransferase (MNXR2756_i), EC 2.7.1.31
   H(+) + 3-phospho-D-glycerate + ADP <=> D-glycerate + ATP  (intracellular)
   Genes: SAK_0918 or MetaCyc_GHD7_919_MONOMER

12. 4-hydroxy-2-oxoglutarate glyoxylate-lyase (pyruvate-forming) (MNXR1487_i), EC 4.1.1.3, 4.1.2.14, 4.1.3.16
   pyruvate + glyoxylate <=> 4-hydroxy-2-oxoglutarate(2-)  (intracellular)
   Genes: SAK_0826

13. (3R)-3-Hydroxybutanoyl-CoA hydro-lyase (MNXR154_i), EC 1.1.1.36, 4.2.1.55
   H2O + crotonoyl-CoA(4-) <=> (R)-3-hydroxybutanoyl-CoA(4-)  (intracellular)
   Genes: MetaCyc_GHD7_416_MONOMER

14. hydrogen-peroxide:hydrogen-peroxide oxidoreductase (MNXR1045_i), EC 1.11.1.21, 1.11.1.6
   2 H2O + dioxygen <=> 2 hydrogen peroxide  (intracellular)

Genes: SAK_0568, SAK_1785, MetaCyc_GHD7_1786_MONOMER, SAK_0918, MetaCyc_GHD7_919_MONOMER, SAK_1160, MetaCyc_GHD7_1161_MONOMER, SAK_0826, MetaCyc_GHD7_1005_MONOMER, MetaCyc_GHD7_416_MONOMER, MetaCyc_GHD7_1055_MONOMER